One subsystem of AGORA2 Escherichia coli P0304777 2, a genome-scale metabolic model of Escherichia coli P0304777 2, version 2.01: 29 reactions and 29 genes.

1. acyl-CoA dehydrogenase (Isobutiryl-CoA), EC 1.3.8.1
   2 isobutyryl-CoA(4-) + O2 -> 2 2-Methylprop-2-enoyl-CoA + 2 H2O  (cytosol)
   Genes: ECP03047772_RS03360

2. dihydroxy-acid dehydratase (2,3-dihydroxy-3-methylbutanoate), EC 4.2.1.9
   (R)-2,3-Dihydroxy-3-methylbutanoate -> 3-methyl-2-oxobutanoate + H2O  (cytosol)
   Genes: 1116164.3.4375.peg

3. 3-methyl-2-oxobutanoate synthase, EC 2.3.3.13, 4.1.3.12
   3-Carboxy-3-hydroxy-4-methylpentanoate + CoA + H+ <-> 3-methyl-2-oxobutanoate + Acetyl-CoA + H2O  (cytosol)
   Genes: 1116164.3.471.peg

4. Valine Transaminase, EC 2.6.1.42, 2.6.1.6
   2-Oxoglutarate + L-valine <-> 3-methyl-2-oxobutanoate + L-glutamate  (cytosol)
   Genes: 1116164.3.4374_18.peg

5. Valine-pyruvate aminotransferase, reversible, EC 2.6.1.66
   Pyruvate + L-valine <-> 3-methyl-2-oxobutanoate + L-alanine  (cytosol)
   Genes: 1116164.3.4128.peg

6. Isoleucine Transaminase, EC 2.6.1.42
   2-Oxoglutarate + L-isoleucine <-> 3-methyl-2-oxopentanoate + L-glutamate  (cytosol)
   Genes: 1116164.3.4374_18.peg

7. 2-oxoisovalerate dehydrogenase (acylating; 3-methyl-2-oxopentanoate), EC 1.2.1.25
   3-methyl-2-oxopentanoate + CoA + NAD+ -> 2-methylbutanoyl-CoA(4-) + CO2 + NADH  (cytosol)

8. (S)-2-methylbutanoyl-CoA:oxygen 2,3-oxidoreductase, EC 1.3.8.1
   2 2-methylbutanoyl-CoA(4-) + O2 -> 2 2-methylcrotonoyl-CoA(4-) + 2 H2O  (cytosol)
   Genes: ECP03047772_RS03360

9. Leucine Transaminase, EC 2.6.1.42, 2.6.1.6, 2.6.1.67
   2-Oxoglutarate + L-leucine <-> 4-methyl-2-oxopentanoate + L-glutamate  (cytosol)
   Genes: 1116164.3.4374_18.peg

10. 2-oxoisovalerate dehydrogenase (acylating; 4-methyl-2-oxopentaoate), EC 1.2.1.25
   4-methyl-2-oxopentanoate + CoA + NAD+ <-> CO2 + Isovaleryl-CoA + NADH  (cytosol)

11. 3 hydroxyisobutyrate dehydrogenase, EC 1.1.1.31
   3-hydroxy-2-methylpropanoate + NAD+ -> 2-methyl-3-oxopropanoate + H+ + NADH  (cytosol)
   Genes: ECP03047772_RS22815 or ECP03047772_RS14215

12. (2R,3S)-3-methylmalate:NAD+ oxidoreductase
   D-erythro-3-Methylmalate + NAD+ -> 2-Oxobutanoate + CO2 + NADH  (cytosol)
   Genes: 1116164.3.470.peg

13. (S)-2-Aceto-2-hydroxybutanoate pyruvate-lyase (carboxylating), EC 2.2.1.6
   2-Oxobutanoate + Hydroxy ethyl Thiamin diphosphate <-> (S)-2-Aceto-2-hydroxybutanoate + Thiamine diphosphate  (cytosol)
   Genes: 1116164.3.4279_7.peg or 1116164.3.4280_6.peg or 1116164.3.4372_6.peg or 1116164.3.4373_7.peg or 1116164.3.475_6.peg or 1116164.3.476_7.peg

14. (S)-2-Aceto-2-hydroxybutanoate isomerase, EC 1.1.1.86, 5.4.99.3
   (S)-2-Aceto-2-hydroxybutanoate <-> (R)-3-Hydroxy-3-methyl-2-oxopentanoate  (cytosol)
   Genes: ECP03047772_RS22460

15. (R)-2,3-Dihydroxy-3-methylpentanoate:NADP+ oxidoreductase, EC 1.1.1.86
   (R)-2,3-Dihydroxy-3-methylpentanoate + NADP+ <-> (R)-3-Hydroxy-3-methyl-2-oxopentanoate + H+ + NADPH  (cytosol)
   Genes: ECP03047772_RS22460

16. ketol-acid reductoisomerase (2-Acetolactate), EC 1.1.1.86
   (S)-2-Aceto-2-hydroxybutanoate + H+ + NADPH <-> (R)-2,3-Dihydroxy-3-methylpentanoate + NADP+  (cytosol)
   Genes: 1116164.3.4378.peg

17. Dihydroxy-acid dehydratase (2,3-dihydroxy-3-methylpentanoate), EC 4.2.1.9
   (R)-2,3-Dihydroxy-3-methylpentanoate -> 3-methyl-2-oxopentanoate + H2O  (cytosol)
   Genes: 1116164.3.4375.peg

18. pyruvatethiamin diphosphate acetaldehydetransferase, EC 2.2.1.6
   H+ + Pyruvate + Thiamine diphosphate -> CO2 + Hydroxy ethyl Thiamin diphosphate  (cytosol)
   Genes: ((ECP03047772_RS21920 or ECP03047772_RS02595 or ECP03047772_RS22430) and (ECP03047772_RS22435 or ECP03047772_RS21915 or ECP03047772_RS02600)) or ECP03047772_RS02795

19. 2-Acetolactate pyruvate-lyase (carboxylating), EC 2.2.1.6
   (S)-2-Acetolactate + Thiamine diphosphate <-> Hydroxy ethyl Thiamin diphosphate + Pyruvate  (cytosol)
   Genes: 1116164.3.4279_7.peg or 1116164.3.4280_6.peg or 1116164.3.4372_6.peg or 1116164.3.4373_7.peg or 1116164.3.475_6.peg or 1116164.3.476_7.peg

20. Lipoamide synthase, EC 1.2.4.1
   S-Acetyldihydrolipoamide + Thiamine diphosphate -> Hydroxy ethyl Thiamin diphosphate + lipoamide  (cytosol)
   Genes: ECP03047772_RS02795

21. 3-isopropylmalate dehydrogenase (EC 1.1.1.85)
   3-Carboxy-2-hydroxy-4-methylpentanoate + NAD+ <-> 3-Carboxy-4-methyl-2-oxopentanoate + H+ + NADH  (cytosol)
   Genes: 1116164.3.470.peg

22. 2-Oxo-4-methyl-3-carboxypentanoate decarboxylation, EC 1.1.1.85
   3-Carboxy-4-methyl-2-oxopentanoate + H+ -> 4-methyl-2-oxopentanoate + CO2  (cytosol)

23. 3-isopropylmalate dehydratase, EC 4.2.1.33
   3-Carboxy-2-hydroxy-4-methylpentanoate <-> 2-Isopropylmaleate + H2O  (cytosol)
   Genes: 1116164.3.468_16.peg or 1116164.3.469_15.peg

24. 2-isopropylmalate hydratase, EC 4.2.1.33
   2-Isopropylmaleate + H2O <-> 3-Carboxy-3-hydroxy-4-methylpentanoate  (cytosol)
   Genes: 1116164.3.468_16.peg or 1116164.3.469_15.peg

25. ketol-acid reductoisomerase (2,3-dihydroxy-3-methylbutanoate), EC 1.1.1.86
   (R)-2,3-Dihydroxy-3-methylbutanoate + NADP+ <-> (S)-2-Acetolactate + H+ + NADPH  (cytosol)
   Genes: 1116164.3.4378.peg

26. (S)-2-Acetolactate isomerase, EC 5.4.99.3, 1.1.1.86
   (S)-2-Acetolactate <-> 2-Oxo-3-hydroxyisovalerate  (cytosol)
   Genes: 1116164.3.4378.peg

27. ketol-acid reductoisomerase (2,3-dihydroxy-3-methylbutanoate), EC 1.1.1.86
   (R)-2,3-Dihydroxy-3-methylbutanoate + NADP+ <-> 2-Oxo-3-hydroxyisovalerate + H+ + NADPH  (cytosol)
   Genes: 1116164.3.4378.peg

28. 2-Methylacetyl-CoA thiolase, EC 2.3.1.16
   2-methylacetoacetyl-CoA(4-) + CoA -> Acetyl-CoA + Propanoyl-CoA  (cytosol)
   Genes: ECP03047772_RS22810 or ECP03047772_RS14220 or ECP03047772_RS13650

29. Methylmalonyl Coenzyme A Decarboxylase, EC 4.1.1.9
   H+ + (S)-methylmalonyl-CoA(5-) -> CO2 + Propanoyl-CoA  (cytosol)
   Genes: ECP03047772_RS17550

Genes: ECP03047772_RS22460, 1116164.3.471.peg, 1116164.3.4279_7.peg, 1116164.3.4280_6.peg, 1116164.3.4372_6.peg, 1116164.3.4373_7.peg, 1116164.3.475_6.peg, 1116164.3.476_7.peg, ECP03047772_RS21920, ECP03047772_RS02595, ECP03047772_RS22430, ECP03047772_RS22435, ECP03047772_RS21915, ECP03047772_RS02600, ECP03047772_RS02795, ECP03047772_RS03360, 1116164.3.4378.peg, 1116164.3.4375.peg, ECP03047772_RS22815, ECP03047772_RS14215, 1116164.3.4374_18.peg, 1116164.3.470.peg, 1116164.3.468_16.peg, 1116164.3.469_15.peg, ECP03047772_RS22810, ECP03047772_RS14220, ECP03047772_RS13650, ECP03047772_RS17550, 1116164.3.4128.peg

Subsystem: Valine, leucine, and isoleucine metabolism